# Sulfur metabolism - Chlamydia trachomatis E/Bour
KEGG pathway ctrb00920
Organism: Chlamydia trachomatis E/Bour (Prokaryotes > Bacteria > Chlamydiota > Chlamydia)
The steps and any description are KEGG's general ones. This genome's genes are matched to them by orthology.
Class: Metabolism > Energy metabolism

[Reactions]
- Sulfite <=> Hydrogen sulfide. Hydrogen sulfide + 3 NADP+ + 3 H2O <=> Sulfite + 3 NADPH + 3 H+ (R00858, EC 1.8.1.2). Catalysed by sulfite reductase (NADPH) flavoprotein alpha-component: BOUR_00464.
- 3'-Phosphoadenylyl sulfate => Adenylyl sulfate. 3'-Phosphoadenylyl sulfate + H2O <=> Adenylyl sulfate + Orthophosphate (R00508, EC 3.1.3.7). Catalysed by 3'(2'), 5'-bisphosphate nucleotidase: BOUR_00831.
